Fatty acid oxidation in an organism or community that the file does not name
Subsystem of Psychrobacter_sp_S10_bc08_testmultiplegenomes (TheMEMOLab/SalmonMicrobialGenomeAtlas_SMGA), a genome-scale metabolic model of an organism or community that the file does not name. It holds 14 reactions and 10 genes.

- Acetyl-CoA + Butanoyl-CoA <-> 3-Oxohexanoyl-CoA + Coenzyme A in the cytosol. acetyl-CoA C-acyltransferase (butanoyl-CoA) (r) (EC 2.3.1.16, 2.3.1.9), encoded by (Psychrobacter_sp._S10_bc08__testmultiplegenomes.RAST.CDS.1094 or Psychrobacter_sp._S10_bc08__testmultiplegenomes.RAST.CDS.1931 or Psychrobacter_sp._S10_bc08__testmultiplegenomes.RAST.CDS.2630 or Psychrobacter_sp._S10_bc08__testmultiplegenomes.RAST.CDS.483) or (Psychrobacter_sp._S10_bc08__testmultiplegenomes.RAST.CDS.1931 or Psychrobacter_sp._S10_bc08__testmultiplegenomes.RAST.CDS.2382 or Psychrobacter_sp._S10_bc08__testmultiplegenomes.RAST.CDS.483).
- Acetyl-CoA + Hexanoyl-CoA (n-C6:0CoA) <-> 3-Oxooctanoyl-CoA + Coenzyme A in the cytosol. acetyl-CoA C-acyltransferase (hexanoyl-CoA) (r) (EC 2.3.1.9), encoded by Psychrobacter_sp._S10_bc08__testmultiplegenomes.RAST.CDS.2630 or Psychrobacter_sp._S10_bc08__testmultiplegenomes.RAST.CDS.483 or Psychrobacter_sp._S10_bc08__testmultiplegenomes.RAST.CDS.1094 or Psychrobacter_sp._S10_bc08__testmultiplegenomes.RAST.CDS.1931.
- Acetyl-CoA + Octanoyl-CoA (n-C8:0CoA) <-> 3-Oxodecanoyl-CoA + Coenzyme A in the cytosol. acetyl-CoA C-acyltransferase (octanoyl-CoA) (r) (EC 2.3.1.16, 2.3.1.9), encoded by (Psychrobacter_sp._S10_bc08__testmultiplegenomes.RAST.CDS.1931 or Psychrobacter_sp._S10_bc08__testmultiplegenomes.RAST.CDS.1094 or Psychrobacter_sp._S10_bc08__testmultiplegenomes.RAST.CDS.483 or Psychrobacter_sp._S10_bc08__testmultiplegenomes.RAST.CDS.2630) or (Psychrobacter_sp._S10_bc08__testmultiplegenomes.RAST.CDS.2630 or Psychrobacter_sp._S10_bc08__testmultiplegenomes.RAST.CDS.483 or Psychrobacter_sp._S10_bc08__testmultiplegenomes.RAST.CDS.1094 or Psychrobacter_sp._S10_bc08__testmultiplegenomes.RAST.CDS.1931).
- Acetyl-CoA + Decanoyl-CoA (n-C10:0CoA) <-> 3-Oxododecanoyl-CoA + Coenzyme A in the cytosol. acetyl-CoA C-acyltransferase (decanoyl-CoA) (r) (EC 2.3.1.9), encoded by (Psychrobacter_sp._S10_bc08__testmultiplegenomes.RAST.CDS.1931 or Psychrobacter_sp._S10_bc08__testmultiplegenomes.RAST.CDS.1094 or Psychrobacter_sp._S10_bc08__testmultiplegenomes.RAST.CDS.483 or Psychrobacter_sp._S10_bc08__testmultiplegenomes.RAST.CDS.2630) or (Psychrobacter_sp._S10_bc08__testmultiplegenomes.RAST.CDS.483 or Psychrobacter_sp._S10_bc08__testmultiplegenomes.RAST.CDS.2630 or Psychrobacter_sp._S10_bc08__testmultiplegenomes.RAST.CDS.1931 or Psychrobacter_sp._S10_bc08__testmultiplegenomes.RAST.CDS.1094).
- Acetyl-CoA + Dodecanoyl-CoA (n-C12:0CoA) <-> 3-Oxotetradecanoyl-CoA + Coenzyme A in the cytosol. acetyl-CoA C-acyltransferase (dodecanoyl-CoA) (r) (EC 2.3.1.16, 2.3.1.9), encoded by (Psychrobacter_sp._S10_bc08__testmultiplegenomes.RAST.CDS.1931 or Psychrobacter_sp._S10_bc08__testmultiplegenomes.RAST.CDS.1094 or Psychrobacter_sp._S10_bc08__testmultiplegenomes.RAST.CDS.483 or Psychrobacter_sp._S10_bc08__testmultiplegenomes.RAST.CDS.2630) or (Psychrobacter_sp._S10_bc08__testmultiplegenomes.RAST.CDS.483 or Psychrobacter_sp._S10_bc08__testmultiplegenomes.RAST.CDS.2630 or Psychrobacter_sp._S10_bc08__testmultiplegenomes.RAST.CDS.1931 or Psychrobacter_sp._S10_bc08__testmultiplegenomes.RAST.CDS.1094).
- Acetyl-CoA + Tetradecanoyl-CoA (n-C14:0CoA) <-> 3-oxopalmitoyl-CoA(4-) + Coenzyme A in the cytosol. acetyl-CoA C-acyltransferase (tetradecanoyl-CoA) (r) (EC 2.3.1.155, 2.3.1.16, 2.3.1.9), encoded by Psychrobacter_sp._S10_bc08__testmultiplegenomes.RAST.CDS.483 or Psychrobacter_sp._S10_bc08__testmultiplegenomes.RAST.CDS.2630 or Psychrobacter_sp._S10_bc08__testmultiplegenomes.RAST.CDS.1931 or Psychrobacter_sp._S10_bc08__testmultiplegenomes.RAST.CDS.1094.
- Acetyl-CoA + ATP + Bicarbonate -> ADP + proton + Malonyl-CoA + hydrogenphosphate in the cytosol. Acetyl Coenzyme A Carboxylase (EC 6.4.1.2), encoded by Psychrobacter_sp._S10_bc08__testmultiplegenomes.RAST.CDS.598 or Psychrobacter_sp._S10_bc08__testmultiplegenomes.RAST.CDS.204.
- acyl carrier protein + Malonyl-CoA <-> Coenzyme A + Malonyl-[acyl-carrier protein] in the cytosol. Malonyl Coenzyme A-Acp Transacylase (EC 2.3.1.-, 2.3.1.0, 2.3.1.39), encoded by Psychrobacter_sp._S10_bc08__testmultiplegenomes.RAST.CDS.145 or Psychrobacter_sp._S10_bc08__testmultiplegenomes.RAST.CDS.147.
- acyl carrier protein + Acetyl-CoA <-> Acetyl-ACP + Coenzyme A in the cytosol. Acetyl Coenzyme A Acp Transacylase (EC 2.3.1.-, 2.3.1.179, 2.3.1.180), encoded by Psychrobacter_sp._S10_bc08__testmultiplegenomes.RAST.CDS.145.
- Dodecanoyl-CoA (n-C12:0CoA) + Water -> Coenzyme A + laurate + proton in the cytosol. fatty-acid-CoA thioesterase (dodecanoate) (EC 3.1.2.2), encoded by Psychrobacter_sp._S10_bc08__testmultiplegenomes.RAST.CDS.1017.
- Water + Tetradecenoyl-CoA (n-C14:1CoA) -> Coenzyme A + proton + tetradecenoate (n-C14:1) in the cytosol. fatty-acid-CoA thioesterase (tetradecenoate), encoded by Psychrobacter_sp._S10_bc08__testmultiplegenomes.RAST.CDS.1017.
- Water + Palmitoyl-CoA (n-C16:0CoA) -> Coenzyme A + proton + Hexadecanoate (n-C16:0) in the cytosol. fatty-acid-CoA thioesterase (hexadecanoate) (EC 3.1.2.2, 3.1.2.22), encoded by Psychrobacter_sp._S10_bc08__testmultiplegenomes.RAST.CDS.1017.
- Water + Stearoyl-CoA (n-C18:0CoA) -> Coenzyme A + proton + octadecanoate (n-C18:0) in the cytosol. fatty-acid-CoA thioesterase (octadecanoate) (EC 3.1.2.2), encoded by Psychrobacter_sp._S10_bc08__testmultiplegenomes.RAST.CDS.1017.
- Water + Tetradecanoyl-CoA (n-C14:0CoA) -> Coenzyme A + proton + tetradecanoate (n-C14:0) in the cytosol. fatty-acid-CoA thioesterase (tetradecanoate), encoded by Psychrobacter_sp._S10_bc08__testmultiplegenomes.RAST.CDS.1017.

Genes: Psychrobacter_sp._S10_bc08__testmultiplegenomes.RAST.CDS.1094, Psychrobacter_sp._S10_bc08__testmultiplegenomes.RAST.CDS.1931, Psychrobacter_sp._S10_bc08__testmultiplegenomes.RAST.CDS.2630, Psychrobacter_sp._S10_bc08__testmultiplegenomes.RAST.CDS.483, Psychrobacter_sp._S10_bc08__testmultiplegenomes.RAST.CDS.2382, Psychrobacter_sp._S10_bc08__testmultiplegenomes.RAST.CDS.598, Psychrobacter_sp._S10_bc08__testmultiplegenomes.RAST.CDS.204, Psychrobacter_sp._S10_bc08__testmultiplegenomes.RAST.CDS.145, Psychrobacter_sp._S10_bc08__testmultiplegenomes.RAST.CDS.1017, Psychrobacter_sp._S10_bc08__testmultiplegenomes.RAST.CDS.147